Cardiolipin Biosynthesis CL(i-13:0/i-14:0/17:0/a-25:0) (SMP0561058)

Organism: Bos taurus
Category: Metabolite Pathway / Metabolic
Propagated by homology from SMP0391179

Summary
Cardiolipin (CL) is an important component of the inner mitochondrial membrane where it constitutes about 20% of the total lipid composition. It is essential for the optimal function of numerous enzymes that are involved in mitochondrial energy metabolism (Wikipedia). Cardiolipin biosynthesis occurs mainly in the mitochondria, but there also exists an alternative synthesis route for CDP-diacylglycerol that takes place in the endoplasmic reticulum. This second route may supplement this pathway. All membrane-localized enzymes are coloured dark green in the image. First, dihydroxyacetone phosphate (or glycerone phosphate) from glycolysis is used by the cytosolic enzyme glycerol-3-phosphate dehydrogenase [NAD(+)] to synthesize sn-glycerol 3-phosphate. Second, the mitochondrial outer membrane enzyme glycerol-3-phosphate acyltransferase esterifies an acyl-group to the sn-1 position of sn-glycerol 3-phosphate to form 1-acyl-sn-glycerol 3-phosphate (lysophosphatidic acid or LPA). Third, the enzyme 1-acyl-sn-glycerol-3-phosphate acyltransferase converts LPA into phosphatidic acid (PA or 1,2-diacyl-sn-glycerol 3-phosphate) by esterifying an acyl-group to the sn-2 position of the glycerol backbone. PA is then transferred to the inner mitochondrial membrane to continue cardiolipin synthesis. Fourth, magnesium-dependent phosphatidate cytidylyltransferase catalyzes the conversion of PA into CDP-diacylglycerol. Fifth, CDP-diacylglycerol--glycerol-3-phosphate 3-phosphatidyltransferase synthesizes phosphatidylglycerophosphate (PGP). Sixth, phosphatidylglycerophosphatase and protein-tyrosine phosphatase dephosphorylates PGP to form phosphatidylglycerol (PG). Last, cardiolipin synthase catalyzes the synthesis of cardiolipin by transferring a phosphatidyl group from a second CDP-diacylglycerol to PG. It requires a divalent metal cation cofactor.

Proteins
Glycerol-3-phosphate dehydrogenase [NAD(+)], cytoplasmic (GPD1, Q5EA88); Glycerol-3-phosphate dehydrogenase [NAD(+)], cytoplasmic (GPD1, Q2HJE6); Phosphatidate cytidylyltransferase 2 (CDS2, A0JNC1); CDP-diacylglycerol--glycerol-3-phosphate 3-phosphatidyltransferase, mitochondrial (PGS1, Q2KJ28); Glycerol-3-phosphate acyltransferase; 1-Acyl-sn-glycerol-3-phosphate acyltransferase epsilon; Phosphatidylglycerophosphatase and protein-tyrosine phosphatase 1; Cardiolipin synthase

Genes in the diagram
GPAM, AGPAT4, PTPMT1, CRLS1

Metabolites
CDP-DG(i-13:0/i-14:0); Coenzyme A; Cytidine monophosphate; Cytidine triphosphate; Dihydroxyacetone phosphate; Glycerol 3-phosphate; Hydrogen Ion; Isotetradecanoyl-CoA; Isotridecanoyl-CoA; LysoPA(i-13:0/0:0); NAD; NADH; PA(i-13:0/i-14:0); PG(16:0/16:0); PGP(i-13:0/i-14:0); Phosphate; Pyrophosphate; Water

Reactions among these elements
1. Dihydroxyacetone phosphate + NADH => Glycerol 3-phosphate + NAD; enzyme: Glycerol-3-phosphate dehydrogenase [NAD(+)], cytoplasmic (GPD1)
2. Isotridecanoyl-CoA + Glycerol 3-phosphate => Coenzyme A + LysoPA(i-13:0/0:0); enzyme: Glycerol-3-phosphate acyltransferase
3. LysoPA(i-13:0/0:0) + Isotetradecanoyl-CoA => PA(i-13:0/i-14:0) + Coenzyme A; enzyme: 1-Acyl-sn-glycerol-3-phosphate acyltransferase epsilon
4. Cytidine triphosphate + PA(i-13:0/i-14:0) => Pyrophosphate + CDP-DG(i-13:0/i-14:0); enzyme: Phosphatidate cytidylyltransferase 2
5. CDP-DG(i-13:0/i-14:0) + Glycerol 3-phosphate => PGP(i-13:0/i-14:0) + Cytidine monophosphate; enzyme: CDP-diacylglycerol--glycerol-3-phosphate 3-phosphatidyltransferase, mitochondrial

References
PMID 16305752, PMID 16276094, PMID 19393038